Triacylglycerol Degradation TG(22:0/20:0/20:0) (SMP0013998, PW014862)

Organism: Arabidopsis thaliana
Category: Metabolic

Description:
In higher plants, the primary seed storage reserve is triacylglycerol rather than carbohydrates. Thus, triacylglycerol degradation is an important pathway from which plants obtain energy for growth. First, triacylglycerol lipase, an enzyme localized to the oil body (storage vacuole) membrane, catalyzes the conversion of a triglyceride into a 1,2-diglyceride. Second, the predicted enzyme diglyceride lipase (coloured orange in the image) is theorized to catalyze the conversion of a 1,2-diglyceride iinto a 2-acylglycerol. Third, a 2-acylglycerol is spontaneously converted into a 1-monoglyceride. Fourth, acylhydrolase catalyzes the conversion of a 1-monoglyceride into glycerol. Fifth, glycerol kinase catalyzes the conversion of glycerol into glycerol 3-phosphate. Sixth, glycerol-3-phosphate dehydrogenase (coloured dark green in the image), localized to the mitochondrial inner membrane, catalyzes the conversion of glycerol 3-phosphate into glycerone phosphate.

Proteins:
glycerol kinase (NHO1, Q9M8L4); acylhydrolase (DSEL, O49523); glycerol 3-phosphate transporter (?, Z0Z000); glycerol-3-phosphate dehydrogenase (SDP6, Q9SS48); diglyceride lipase (?, Z0Z000); triacylglycerol lipase (SDP1, Q9LZA6)

Metabolites:
Adenosine diphosphate; Adenosine triphosphate; Arachidic acid; Behenic acid; DG(22:0/20:0/0:0); Glycerol; Glycerol 3-phosphate; Glycerone phosphate; Hydrogen Ion; MG(0:0/20:0/0:0); MG(20:0/0:0/0:0); TG(22:0/20:0/20:0); Water; an electron-transfer quinone; electron-transfer quinol

Steps:
1. Water + TG(22:0/20:0/20:0) => DG(22:0/20:0/0:0) + Arachidic acid + Hydrogen Ion; catalyst: triacylglycerol lipase (SDP1); EC 3.1.1.3
2. DG(22:0/20:0/0:0) + Water => MG(0:0/20:0/0:0) + Hydrogen Ion + Behenic acid; catalyst: diglyceride lipase (?); EC 3.1.1.34/3.1.1.79
3. MG(0:0/20:0/0:0) => MG(20:0/0:0/0:0); spontaneous
4. Water + MG(20:0/0:0/0:0) => Glycerol + Arachidic acid + Hydrogen Ion; catalyst: acylhydrolase (DSEL); EC 3.1.1.23
5. Glycerol + Adenosine triphosphate <=> Adenosine diphosphate + Hydrogen Ion + Glycerol 3-phosphate; catalyst: glycerol kinase (NHO1); EC 2.7.1.30
6. Transport: Glycerol 3-phosphate [Cytosol] => Glycerol 3-phosphate [Mitochondrial Inner Membrane]; transporter: glycerol 3-phosphate transporter (?)
7. Glycerol 3-phosphate + an electron-transfer quinone => Glycerone phosphate + electron-transfer quinol; catalyst: glycerol-3-phosphate dehydrogenase (SDP6); EC 1.1.5.3

Linked pathways:
diacylglycerol and triacylglycerol biosynthesis via TG(22:0/20:0/20:0)

References:
PMID 22303259, PMID 21477884, PMID 14756771, PMID 12586344